# Metabolic pathways - Enterobacter chuandaensis (part 2 of 8)
KEGG pathway echu01100
Organism: Enterobacter chuandaensis (Prokaryotes > Bacteria > Enterobacteria > Enterobacter)
Projected from a reference pathway through KEGG orthologs, so not all of it need apply to this organism.
Only part of this genome's gene assignments is listed here.

## Heme biosynthesis, plants and bacteria, glutamate => heme (module M00121, complete in this genome)
10. Protoporphyrin <=> Heme. Protoporphyrin + Fe2+ <=> Heme + 2 H+ (R00310, EC 4.98.1.1). Catalysed by protoporphyrin/coproporphyrin ferrochelatase: hemH (RQP59_05580).

## Histidine biosynthesis, PRPP => histidine (module M00026, complete in this genome)
1. 5-Phospho-alpha-D-ribose 1-diphosphate <=> 1-(5-Phospho-D-ribosyl)-ATP. 1-(5-Phospho-D-ribosyl)-ATP + Diphosphate <=> ATP + 5-Phospho-alpha-D-ribose 1-diphosphate (R01071, EC 2.4.2.17). Catalysed by ATP phosphoribosyltransferase: hisG (RQP59_15480).
2. 1-(5-Phospho-D-ribosyl)-ATP <=> Phosphoribosyl-AMP. 1-(5-Phospho-D-ribosyl)-ATP + H2O <=> Phosphoribosyl-AMP + Diphosphate (R04035, EC 3.6.1.31). Catalysed by phosphoribosyl-AMP cyclohydrolase / phosphoribosyl-ATP pyrophosphohydrolase: hisIE (RQP59_15515).
3. Phosphoribosyl-AMP <=> 5-(5-Phospho-D-ribosylaminoformimino)-1-(5-phosphoribosyl)-imidazole-4-carboxamide. Phosphoribosyl-AMP + H2O <=> 5-(5-Phospho-D-ribosylaminoformimino)-1-(5-phosphoribosyl)-imidazole-4-carboxamide (R04037, EC 3.5.4.19). Catalysed by phosphoribosyl-AMP cyclohydrolase / phosphoribosyl-ATP pyrophosphohydrolase: hisIE.
4. 5-(5-Phospho-D-ribosylaminoformimino)-1-(5-phosphoribosyl)-imidazole-4-carboxamide <=> N-(5'-Phospho-D-1'-ribulosylformimino)-5-amino-1-(5''-phospho-D-ribosyl)-4-imidazolecarboxamide (R04640, EC 5.3.1.16). Catalysed by phosphoribosylformimino-5-aminoimidazole carboxamide ribotide isomerase: hisA (RQP59_15505).
5. N-(5'-Phospho-D-1'-ribulosylformimino)-5-amino-1-(5''-phospho-D-ribosyl)-4-imidazolecarboxamide <=> D-erythro-1-(Imidazol-4-yl)glycerol 3-phosphate. N-(5'-Phospho-D-1'-ribulosylformimino)-5-amino-1-(5''-phospho-D-ribosyl)-4-imidazolecarboxamide + L-Glutamine <=> D-erythro-1-(Imidazol-4-yl)glycerol 3-phosphate + 1-(5'-Phosphoribosyl)-5-amino-4-imidazolecarboxamide + L-Glutamate (R04558, EC 4.3.2.10). Catalysed by imidazole glycerol-phosphate synthase subunit HisF: hisF (RQP59_15510); imidazole glycerol-phosphate synthase subunit HisH: hisH (RQP59_15500).
6. D-erythro-1-(Imidazol-4-yl)glycerol 3-phosphate <=> 3-(Imidazol-4-yl)-2-oxopropyl phosphate. D-erythro-1-(Imidazol-4-yl)glycerol 3-phosphate <=> 3-(Imidazol-4-yl)-2-oxopropyl phosphate + H2O (R03457, EC 4.2.1.19). Catalysed by imidazoleglycerol-phosphate dehydratase / histidinol-phosphatase: hisB (RQP59_15495).
7. 3-(Imidazol-4-yl)-2-oxopropyl phosphate <=> L-Histidinol phosphate. L-Histidinol phosphate + 2-Oxoglutarate <=> 3-(Imidazol-4-yl)-2-oxopropyl phosphate + L-Glutamate (R03243, EC 2.6.1.9). Catalysed by histidinol-phosphate aminotransferase: hisC (RQP59_15490).
8. L-Histidinol phosphate <=> L-Histidinol. L-Histidinol phosphate + H2O <=> L-Histidinol + Orthophosphate (R03013, EC 3.1.3.15). Catalysed by imidazoleglycerol-phosphate dehydratase / histidinol-phosphatase: hisB.
9. L-Histidinol <=> L-Histidinal. L-Histidinol + NAD+ <=> L-Histidinal + NADH + H+ (R03012, EC 1.1.1.23). Catalysed by histidinol dehydrogenase: hisD (RQP59_15485).
10. L-Histidinal <=> L-Histidine. L-Histidinal + H2O + NAD+ <=> L-Histidine + NADH + H+ (R01163, EC 1.1.1.23). Catalysed by histidinol dehydrogenase: hisD.

## De novo purine biosynthesis, PRPP + glutamine => IMP (module M00048, complete in this genome)
1. 5-Phospho-alpha-D-ribose 1-diphosphate + L-Glutamine <=> 5-Phosphoribosylamine. 5-Phosphoribosylamine + Diphosphate + L-Glutamate <=> L-Glutamine + 5-Phospho-alpha-D-ribose 1-diphosphate + H2O (R01072, EC 2.4.2.14). Catalysed by amidophosphoribosyltransferase: purF (RQP59_16695).
2. 5-Phosphoribosylamine <=> 5'-Phosphoribosylglycinamide. ATP + 5-Phosphoribosylamine + Glycine <=> ADP + Orthophosphate + 5'-Phosphoribosylglycinamide (R04144, EC 6.3.4.13). Catalysed by phosphoribosylamine---glycine ligase: purD (RQP59_01150).
3. 5'-Phosphoribosylglycinamide <=> 5'-Phosphoribosyl-N-formylglycinamide. 10-Formyltetrahydrofolate + 5'-Phosphoribosylglycinamide <=> Tetrahydrofolate + 5'-Phosphoribosyl-N-formylglycinamide (R04325, EC 2.1.2.2). Catalysed by phosphoribosylglycinamide formyltransferase 1: purN (RQP59_17375).
4. 5'-Phosphoribosyl-N-formylglycinamide <=> 2-(Formamido)-N1-(5'-phosphoribosyl)acetamidine. ATP + 5'-Phosphoribosyl-N-formylglycinamide + L-Glutamine + H2O <=> ADP + Orthophosphate + 2-(Formamido)-N1-(5'-phosphoribosyl)acetamidine + L-Glutamate (R04463, EC 6.3.5.3). Catalysed by phosphoribosylformylglycinamidine synthase: purL (RQP59_17730).
5. 2-(Formamido)-N1-(5'-phosphoribosyl)acetamidine <=> Aminoimidazole ribotide. ATP + 2-(Formamido)-N1-(5'-phosphoribosyl)acetamidine <=> ADP + Orthophosphate + Aminoimidazole ribotide (R04208, EC 6.3.3.1). Catalysed by phosphoribosylformylglycinamidine cyclo-ligase: purM (RQP59_17370).
6. Aminoimidazole ribotide <=> 5-Carboxyamino-1-(5-phospho-D-ribosyl)imidazole. ATP + Aminoimidazole ribotide + HCO3- <=> ADP + Orthophosphate + 5-Carboxyamino-1-(5-phospho-D-ribosyl)imidazole (R07404, EC 6.3.4.18). Catalysed by 5-(carboxyamino)imidazole ribonucleotide synthase: purK (RQP59_05685).
7. 5-Carboxyamino-1-(5-phospho-D-ribosyl)imidazole <=> 1-(5-Phospho-D-ribosyl)-5-amino-4-imidazolecarboxylate (R07405, EC 5.4.99.18). Catalysed by 5-(carboxyamino)imidazole ribonucleotide mutase: purE (RQP59_05690).
8. 1-(5-Phospho-D-ribosyl)-5-amino-4-imidazolecarboxylate <=> 1-(5'-Phosphoribosyl)-5-amino-4-(N-succinocarboxamide)-imidazole. Reaction R04591.
9. 1-(5'-Phosphoribosyl)-5-amino-4-(N-succinocarboxamide)-imidazole <=> 1-(5'-Phosphoribosyl)-5-amino-4-imidazolecarboxamide. 1-(5'-Phosphoribosyl)-5-amino-4-(N-succinocarboxamide)-imidazole <=> Fumarate + 1-(5'-Phosphoribosyl)-5-amino-4-imidazolecarboxamide (R04559, EC 4.3.2.2). Catalysed by adenylosuccinate lyase: purB (RQP59_09070).
10. 1-(5'-Phosphoribosyl)-5-amino-4-imidazolecarboxamide <=> 1-(5'-Phosphoribosyl)-5-formamido-4-imidazolecarboxamide. 10-Formyltetrahydrofolate + 1-(5'-Phosphoribosyl)-5-amino-4-imidazolecarboxamide <=> Tetrahydrofolate + 1-(5'-Phosphoribosyl)-5-formamido-4-imidazolecarboxamide (R04560, EC 2.1.2.3). Catalysed by phosphoribosylaminoimidazolecarboxamide formyltransferase / IMP cyclohydrolase: purH (RQP59_01155).
11. 1-(5'-Phosphoribosyl)-5-formamido-4-imidazolecarboxamide <=> IMP. IMP + H2O <=> 1-(5'-Phosphoribosyl)-5-formamido-4-imidazolecarboxamide (R01127, EC 3.5.4.10). Catalysed by phosphoribosylaminoimidazolecarboxamide formyltransferase / IMP cyclohydrolase: purH.

## KDO2-lipid A biosynthesis, Raetz pathway, LpxL-LpxM type (module M00060, complete in this genome)
1. UDP-N-acetyl-alpha-D-glucosamine <=> UDP-3-O-(3-hydroxytetradecanoyl)-N-acetylglucosamine. (3R)-3-Hydroxytetradecanoyl-[acyl-carrier protein] + UDP-N-acetyl-alpha-D-glucosamine <=> Acyl-carrier protein + UDP-3-O-(3-hydroxytetradecanoyl)-N-acetylglucosamine (R04567, EC 2.3.1.129). Catalysed by UDP-N-acetylglucosamine acyltransferase: lpxA (RQP59_04595).
2. UDP-3-O-(3-hydroxytetradecanoyl)-N-acetylglucosamine <=> UDP-3-O-(3-hydroxytetradecanoyl)-D-glucosamine. UDP-3-O-(3-hydroxytetradecanoyl)-N-acetylglucosamine + H2O <=> UDP-3-O-(3-hydroxytetradecanoyl)-D-glucosamine + Acetate (R04587, EC 3.5.1.108). Catalysed by UDP-3-O-[3-hydroxymyristoyl] N-acetylglucosamine deacetylase: lpxC (RQP59_04145).
3. UDP-3-O-(3-hydroxytetradecanoyl)-D-glucosamine <=> UDP-2,3-bis(3-hydroxytetradecanoyl)glucosamine. UDP-3-O-(3-hydroxytetradecanoyl)-D-glucosamine + (3R)-3-Hydroxytetradecanoyl-[acyl-carrier protein] <=> UDP-2,3-bis(3-hydroxytetradecanoyl)glucosamine + Acyl-carrier protein (R04550, EC 2.3.1.191). Catalysed by UDP-3-O-[3-hydroxymyristoyl] glucosamine N-acyltransferase: lpxD (RQP59_04585).
4. UDP-2,3-bis(3-hydroxytetradecanoyl)glucosamine <=> Lipid X. UDP-2,3-bis(3-hydroxytetradecanoyl)glucosamine + H2O <=> UMP + Lipid X (R04549, EC 3.6.1.54). Catalysed by UDP-2,3-diacylglucosamine hydrolase: lpxH (RQP59_05695).
5. UDP-2,3-bis(3-hydroxytetradecanoyl)glucosamine + Lipid X <=> Lipid A disaccharide. UDP-2,3-bis(3-hydroxytetradecanoyl)glucosamine + Lipid X <=> UDP + Lipid A disaccharide (R04606, EC 2.4.1.182). Catalysed by lipid-A-disaccharide synthase: lpxB (RQP59_04600).
6. Lipid A disaccharide <=> 2,3,2'3'-Tetrakis(3-hydroxytetradecanoyl)-D-glucosaminyl-1,6-beta-D-glucosamine 1,4'-bisphosphate. ATP + Lipid A disaccharide <=> ADP + 2,3,2'3'-Tetrakis(3-hydroxytetradecanoyl)-D-glucosaminyl-1,6-beta-D-glucosamine 1,4'-bisphosphate (R04657, EC 2.7.1.130). Catalysed by tetraacyldisaccharide 4'-kinase: lpxK (RQP59_07845).
7. 2,3,2'3'-Tetrakis(3-hydroxytetradecanoyl)-D-glucosaminyl-1,6-beta-D-glucosamine 1,4'-bisphosphate <=> 3-Deoxy-D-manno-octulosonyl-lipid IV(A). 2,3,2'3'-Tetrakis(3-hydroxytetradecanoyl)-D-glucosaminyl-1,6-beta-D-glucosamine 1,4'-bisphosphate + CMP-3-deoxy-D-manno-octulosonate <=> 3-Deoxy-D-manno-octulosonyl-lipid IV(A) + CMP (R04658, EC 2.4.99.12). Catalysed by 3-deoxy-D-manno-octulosonic-acid transferase: waaA (RQP59_00585).
8. 3-Deoxy-D-manno-octulosonyl-lipid IV(A) <=> KDO2-lipid IVA. 3-Deoxy-D-manno-octulosonyl-lipid IV(A) + CMP-3-deoxy-D-manno-octulosonate <=> KDO2-lipid IVA + CMP (R05074, EC 2.4.99.13). Catalysed by 3-deoxy-D-manno-octulosonic-acid transferase: waaA.
9. KDO2-lipid IVA <=> Lauroyl-KDO2-lipid IV(A). Dodecanoyl-[acyl-carrier protein] + KDO2-lipid IVA <=> Lauroyl-KDO2-lipid IV(A) + Acyl-carrier protein (R05146, EC 2.3.1.241). Catalysed by Kdo2-lipid IVA lauroyltransferase/acyltransferase: RQP59_08685.
10. Lauroyl-KDO2-lipid IV(A) <=> KDO2-lipid A. Tetradecanoyl-[acp] + Lauroyl-KDO2-lipid IV(A) <=> KDO2-lipid A + Acyl-carrier protein (R05075, EC 2.3.1.243). Catalysed by lauroyl-Kdo2-lipid IVA myristoyltransferase: lpxM (RQP59_14210).

## Glycolysis (Embden-Meyerhof pathway), glucose => pyruvate (module M00001, complete in this genome)
1. alpha-D-Glucose <=> alpha-D-Glucose 6-phosphate. ATP + alpha-D-Glucose <=> ADP + alpha-D-Glucose 6-phosphate (R01786, EC 2.7.1.2). Catalysed by glucokinase: glk (RQP59_17000).
2. alpha-D-Glucose 6-phosphate <=> D-Fructose 6-phosphate (R13199, EC 5.3.1.9). Catalysed by glucose-6-phosphate isomerase: pgi (RQP59_01245).
3. D-Fructose 6-phosphate <=> D-Fructose 1,6-bisphosphate. ATP + D-Fructose 6-phosphate <=> ADP + D-Fructose 1,6-bisphosphate (R00756, EC 2.7.1.11). Catalysed by 6-phosphofructokinase 1: pfkA (RQP59_23235); 6-phosphofructokinase 2: pfkB (RQP59_09430).
4. D-Fructose 1,6-bisphosphate <=> Glycerone phosphate + D-Glyceraldehyde 3-phosphate (R01068, EC 4.1.2.13). Catalysed by fructose-bisphosphate aldolase, class II: fbaA (RQP59_19430); fructose-bisphosphate aldolase, class I: fbaB (RQP59_15840).
5. Glycerone phosphate <=> D-Glyceraldehyde 3-phosphate. D-Glyceraldehyde 3-phosphate <=> Glycerone phosphate (R01015, EC 5.3.1.1). Catalysed by triosephosphate isomerase (TIM): tpiA (RQP59_23215).
6. D-Glyceraldehyde 3-phosphate <=> 3-Phospho-D-glyceroyl phosphate. D-Glyceraldehyde 3-phosphate + Orthophosphate + NAD+ <=> 3-Phospho-D-glyceroyl phosphate + NADH + H+ (R01061, EC 1.2.1.12). Catalysed by glyceraldehyde 3-phosphate dehydrogenase (phosphorylating): gapA (RQP59_09200), gap (RQP59_11155), gap (RQP59_13270).
7. 3-Phospho-D-glyceroyl phosphate <=> 3-Phospho-D-glycerate. ATP + 3-Phospho-D-glycerate <=> ADP + 3-Phospho-D-glyceroyl phosphate (R01512, EC 2.7.2.3). Catalysed by phosphoglycerate kinase: pgk (RQP59_19435).
8. 3-Phospho-D-glycerate <=> 2-Phospho-D-glycerate. 2-Phospho-D-glycerate <=> 3-Phospho-D-glycerate (R01518, EC 5.4.2.11, 5.4.2.12). Catalysed by 2,3-bisphosphoglycerate-dependent phosphoglycerate mutase: gpmA (RQP59_06840); 2,3-bisphosphoglycerate-independent phosphoglycerate mutase: gpmM (RQP59_00675); 2,3-bisphosphoglycerate-dependent phosphoglycerate mutase: gpmB (RQP59_03735).
9. 2-Phospho-D-glycerate <=> Phosphoenolpyruvate. 2-Phospho-D-glycerate <=> Phosphoenolpyruvate + H2O (R00658, EC 4.2.1.11). Catalysed by enolase 1/2/3: eno (RQP59_18745).
10. Phosphoenolpyruvate <=> Pyruvate. ATP + Pyruvate <=> ADP + Phosphoenolpyruvate (R00200, EC 2.7.1.40). Catalysed by pyruvate kinase: pykF (RQP59_09710), pyk (RQP59_14205).

## Pimeloyl-ACP biosynthesis, BioC-BioH pathway, malonyl-ACP => pimeloyl-ACP (module M00572, complete in this genome)
1. Malonyl-[acyl-carrier protein] <=> Malonyl-[acp] methyl ester. S-Adenosyl-L-methionine + Malonyl-[acyl-carrier protein] <=> S-Adenosyl-L-homocysteine + Malonyl-[acp] methyl ester (R09543, EC 2.1.1.197). Catalysed by malonyl-CoA O-methyltransferase: bioC (RQP59_06960).
2. Malonyl-[acp] methyl ester <=> 3-Ketoglutaryl-[acp] methyl ester. Malonyl-[acp] methyl ester + Malonyl-[acyl-carrier protein] <=> 3-Ketoglutaryl-[acp] methyl ester + CO2 + Acyl-carrier protein (R10115, EC 2.3.1.41). Catalysed by 3-oxoacyl-[acyl-carrier-protein] synthase I: fabB.
3. 3-Ketoglutaryl-[acp] methyl ester <=> 3-Hydroxyglutaryl-[acp] methyl ester. 3-Ketoglutaryl-[acp] methyl ester + NADPH + H+ <=> 3-Hydroxyglutaryl-[acp] methyl ester + NADP+ (R10116, EC 1.1.1.100). Catalysed by 3-oxoacyl-[acyl-carrier protein] reductase: RQP59_22155.
4. 3-Hydroxyglutaryl-[acp] methyl ester <=> Enoylglutaryl-[acp] methyl ester. 3-Hydroxyglutaryl-[acp] methyl ester <=> Enoylglutaryl-[acp] methyl ester + H2O (R10117, EC 4.2.1.59). Catalysed by 3-hydroxyacyl-[acyl-carrier-protein] dehydratase: fabZ.
5. Enoylglutaryl-[acp] methyl ester <=> Glutaryl-[acp] methyl ester. Enoylglutaryl-[acp] methyl ester + NADPH + H+ <=> Glutaryl-[acp] methyl ester + NADP+ (R10118, EC 1.3.1.10). Catalysed by enoyl-[acyl-carrier protein] reductase I: fabI.
6. Glutaryl-[acp] methyl ester <=> 3-Ketopimeloyl-[acp] methyl ester. Glutaryl-[acp] methyl ester + Malonyl-[acyl-carrier protein] <=> 3-Ketopimeloyl-[acp] methyl ester + CO2 + Acyl-carrier protein (R10119, EC 2.3.1.41). Catalysed by 3-oxoacyl-[acyl-carrier-protein] synthase I: fabB.
7. 3-Ketopimeloyl-[acp] methyl ester <=> 3-Hydroxypimeloyl-[acp] methyl ester. 3-Ketopimeloyl-[acp] methyl ester + NADPH + H+ <=> 3-Hydroxypimeloyl-[acp] methyl ester + NADP+ (R10120, EC 1.1.1.100). Catalysed by 3-oxoacyl-[acyl-carrier protein] reductase: RQP59_22155.
8. 3-Hydroxypimeloyl-[acp] methyl ester <=> Enoylpimeloyl-[acp] methyl ester. 3-Hydroxypimeloyl-[acp] methyl ester <=> Enoylpimeloyl-[acp] methyl ester + H2O (R10121, EC 4.2.1.59). Catalysed by 3-hydroxyacyl-[acyl-carrier-protein] dehydratase: fabZ.
9. Enoylpimeloyl-[acp] methyl ester <=> Pimeloyl-[acyl-carrier protein] methyl ester. Enoylpimeloyl-[acp] methyl ester + NADPH + H+ <=> Pimeloyl-[acyl-carrier protein] methyl ester + NADP+ (R10122, EC 1.3.1.10). Catalysed by enoyl-[acyl-carrier protein] reductase I: fabI.
10. Pimeloyl-[acyl-carrier protein] methyl ester <=> Pimeloyl-[acyl-carrier protein]. Pimeloyl-[acyl-carrier protein] methyl ester + H2O <=> Pimeloyl-[acyl-carrier protein] + Methanol (R09725, EC 3.1.1.85). Catalysed by pimeloyl-[acyl-carrier protein] methyl ester esterase: bioH (RQP59_21960).

## Methionine salvage pathway (module M00034, complete in this genome)
1. L-Methionine <=> S-Adenosyl-L-methionine. Orthophosphate + Diphosphate + S-Adenosyl-L-methionine <=> ATP + L-Methionine + H2O (R00177, EC 2.5.1.6). Catalysed by S-adenosylmethionine synthetase: metK (RQP59_19485).
2. S-Adenosyl-L-methionine <=> S-Adenosylmethioninamine. S-Adenosyl-L-methionine + H+ <=> S-Adenosylmethioninamine + CO2 (R00178, EC 4.1.1.50). Catalysed by S-adenosylmethionine decarboxylase: speD (RQP59_04280).
3. S-Adenosylmethioninamine <=> 5'-Methylthioadenosine. S-Adenosylmethioninamine + Putrescine <=> 5'-Methylthioadenosine + Spermidine (R01920, EC 2.5.1.16). Catalysed by spermidine synthase: speE (RQP59_04285).
4. 5'-Methylthioadenosine <=> 5-Methylthio-D-ribose. 5'-Methylthioadenosine + H2O <=> Adenine + 5-Methylthio-D-ribose (R01401, EC 3.2.2.9). Catalysed by adenosylhomocysteine nucleosidase: mtnN (RQP59_04490).
5. 5-Methylthio-D-ribose <=> S-Methyl-5-thio-D-ribose 1-phosphate. ATP + 5-Methylthio-D-ribose <=> ADP + S-Methyl-5-thio-D-ribose 1-phosphate (R04143, EC 2.7.1.100). Catalysed by 5-methylthioribose kinase: mtnK (RQP59_06215).
6. S-Methyl-5-thio-D-ribose 1-phosphate <=> S-Methyl-5-thio-D-ribulose 1-phosphate (R04420, EC 5.3.1.23). Catalysed by methylthioribose-1-phosphate isomerase: mtnA (RQP59_06220).
7. S-Methyl-5-thio-D-ribulose 1-phosphate <=> 2,3-Diketo-5-methylthiopentyl-1-phosphate. Reaction R07392.
8. 2,3-Diketo-5-methylthiopentyl-1-phosphate <=> 2-Hydroxy-3-keto-5-methylthiopentenyl-1-phosphate. Reaction R07393.
9. 2-Hydroxy-3-keto-5-methylthiopentenyl-1-phosphate <=> 1,2-Dihydroxy-5-(methylthio)pent-1-en-3-one. Reaction R07394.
- Alternative to steps 8-9: 2,3-Diketo-5-methylthiopentyl-1-phosphate <=> 1,2-Dihydroxy-5-(methylthio)pent-1-en-3-one. 2,3-Diketo-5-methylthiopentyl-1-phosphate + H2O <=> 1,2-Dihydroxy-5-(methylthio)pent-1-en-3-one + Orthophosphate (R07395, EC 3.1.3.77). Catalysed by enolase-phosphatase E1: mtnC (RQP59_06235).
10. 1,2-Dihydroxy-5-(methylthio)pent-1-en-3-one <=> 4-Methylthio-2-oxobutanoic acid. 1,2-Dihydroxy-5-(methylthio)pent-1-en-3-one + Oxygen <=> 4-Methylthio-2-oxobutanoic acid + Formate (R07364, EC 1.13.11.54). Catalysed by 1,2-dihydroxy-3-keto-5-methylthiopentene dioxygenase: RQP59_06230.
11. 4-Methylthio-2-oxobutanoic acid <=> L-Methionine. 4-Methylthio-2-oxobutanoic acid + L-Glutamate <=> L-Methionine + 2-Oxoglutarate (R07396, EC 2.6.1.57). Catalysed by aromatic-amino-acid transaminase: tyrB (RQP59_01885).

## Menaquinone biosynthesis, chorismate (+ polyprenyl-PP) => menaquinol (module M00116, complete in this genome)
1. Chorismate <=> Isochorismate (R01717, EC 5.4.4.2). Catalysed by menaquinone-specific isochorismate synthase: menF (RQP59_16465).
2. Isochorismate <=> 2-Succinyl-5-enolpyruvyl-6-hydroxy-3-cyclohexene-1-carboxylate. Isochorismate + 2-Oxoglutarate <=> 2-Succinyl-5-enolpyruvyl-6-hydroxy-3-cyclohexene-1-carboxylate + CO2 (R08165, EC 2.2.1.9). Catalysed by 2-succinyl-5-enolpyruvyl-6-hydroxy-3-cyclohexene-1-carboxylate synthase: menD (RQP59_16460).
3. 2-Succinyl-5-enolpyruvyl-6-hydroxy-3-cyclohexene-1-carboxylate <=> (1R,6R)-6-Hydroxy-2-succinylcyclohexa-2,4-diene-1-carboxylate. 2-Succinyl-5-enolpyruvyl-6-hydroxy-3-cyclohexene-1-carboxylate <=> (1R,6R)-6-Hydroxy-2-succinylcyclohexa-2,4-diene-1-carboxylate + Pyruvate (R08166, EC 4.2.99.20). Catalysed by 2-succinyl-6-hydroxy-2,4-cyclohexadiene-1-carboxylate synthase: menH (RQP59_16455).
4. (1R,6R)-6-Hydroxy-2-succinylcyclohexa-2,4-diene-1-carboxylate <=> 2-Succinylbenzoate. 2-Succinylbenzoate + H2O <=> (1R,6R)-6-Hydroxy-2-succinylcyclohexa-2,4-diene-1-carboxylate (R04031, EC 4.2.1.113). Catalysed by o-succinylbenzoate synthase: menC (RQP59_16445).
5. 2-Succinylbenzoate <=> 2-Succinylbenzoyl-CoA. ATP + 2-Succinylbenzoate + CoA <=> AMP + Diphosphate + 2-Succinylbenzoyl-CoA (R04030, EC 6.2.1.26). Catalysed by o-succinylbenzoate---CoA ligase: menE (RQP59_16440).
6. 2-Succinylbenzoyl-CoA <=> 1,4-Dihydroxy-2-naphthoyl-CoA. 2-Succinylbenzoyl-CoA <=> 1,4-Dihydroxy-2-naphthoyl-CoA + H2O (R07263, EC 4.1.3.36). Catalysed by naphthoate synthase: menB (RQP59_16450).
7. 1,4-Dihydroxy-2-naphthoyl-CoA <=> 1,4-Dihydroxy-2-naphthoate. 1,4-Dihydroxy-2-naphthoyl-CoA + H2O <=> 1,4-Dihydroxy-2-naphthoate + CoA (R07262, EC 3.1.2.28). Catalysed by 1,4-dihydroxy-2-naphthoyl-CoA hydrolase: menI (RQP59_09585).
8. 1,4-Dihydroxy-2-naphthoate + all-trans-Polyprenyl diphosphate <=> Demethylmenaquinol. all-trans-Polyprenyl diphosphate + 1,4-Dihydroxy-2-naphthoate <=> Demethylmenaquinol + Diphosphate + CO2 (R10757, EC 2.5.1.74). Catalysed by 1,4-dihydroxy-2-naphthoate polyprenyltransferase: menA (RQP59_23170).
9. Demethylmenaquinol <=> Menaquinol. Demethylmenaquinol + S-Adenosyl-L-methionine <=> Menaquinol + S-Adenosyl-L-homocysteine (R09736, EC 2.1.1.163). Catalysed by demethylmenaquinone methyltransferase / 2-methoxy-6-polyprenyl-1,4-benzoquinol methylase: ubiE (RQP59_22660).

## Ubiquinone biosynthesis, prokaryotes, chorismate (+ polyprenyl-PP) => ubiquinol (module M00117, complete in this genome)
1. Chorismate <=> 4-Hydroxybenzoate. 4-Hydroxybenzoate + Pyruvate <=> Chorismate (R01302, EC 4.1.3.40). Catalysed by chorismate lyase: ubiC (RQP59_01305).
2. 4-Hydroxybenzoate + all-trans-Polyprenyl diphosphate <=> 4-Hydroxy-3-polyprenylbenzoate. all-trans-Polyprenyl diphosphate + 4-Hydroxybenzoate <=> 4-Hydroxy-3-polyprenylbenzoate + Diphosphate (R05000, EC 2.5.1.39). Catalysed by 4-hydroxybenzoate polyprenyltransferase: ubiA (RQP59_01310).
3. 4-Hydroxy-3-polyprenylbenzoate <=> 2-Polyprenylphenol. 2-Polyprenylphenol + CO2 <=> 4-Hydroxy-3-polyprenylbenzoate (R04985, EC 4.1.1.98). Catalysed by 4-hydroxy-3-polyprenylbenzoate decarboxylase: ubiD (RQP59_22620).
4. 2-Polyprenylphenol <=> 2-Polyprenyl-6-hydroxyphenol. 2-Polyprenylphenol + NADPH + H+ + Oxygen <=> 2-Polyprenyl-6-hydroxyphenol + NADP+ + H2O (R08768, EC 1.14.13.240). Catalysed by 2-polyprenylphenol 6-hydroxylase: ubiI (RQP59_19365).
5. 2-Polyprenyl-6-hydroxyphenol <=> 2-Polyprenyl-6-methoxyphenol. 2-Polyprenyl-6-hydroxyphenol + S-Adenosyl-L-methionine <=> 2-Polyprenyl-6-methoxyphenol + S-Adenosyl-L-homocysteine (R08769, EC 2.1.1.222). Catalysed by 2-polyprenyl-6-hydroxyphenyl methylase / 3-demethylubiquinone-9 3-methyltransferase: ubiG (RQP59_16360).
6. 2-Polyprenyl-6-methoxyphenol <=> 2-Methoxy-6-all-trans-polyprenyl-1,4-benzoquinol. 2-Polyprenyl-6-methoxyphenol + Oxygen <=> 2-Methoxy-6-all-trans-polyprenyl-1,4-benzoquinol + H2O (R12658, EC 1.14.13.-). Catalysed by 2-octaprenyl-6-methoxyphenol hydroxylase: ubiH (RQP59_19370).
7. 2-Methoxy-6-all-trans-polyprenyl-1,4-benzoquinol <=> 5-Methoxy-2-methyl-3-(all-trans-polyprenyl)benzene-1,4-diol. S-Adenosyl-L-methionine + 2-Methoxy-6-all-trans-polyprenyl-1,4-benzoquinol <=> S-Adenosyl-L-homocysteine + 5-Methoxy-2-methyl-3-(all-trans-polyprenyl)benzene-1,4-diol (R09737, EC 2.1.1.201). Catalysed by demethylmenaquinone methyltransferase / 2-methoxy-6-polyprenyl-1,4-benzoquinol methylase: ubiE.
8. 5-Methoxy-2-methyl-3-(all-trans-polyprenyl)benzene-1,4-diol <=> 3-Demethylubiquinol. 5-Methoxy-2-methyl-3-(all-trans-polyprenyl)benzene-1,4-diol + Reduced acceptor + Oxygen <=> 3-Demethylubiquinol + Acceptor + H2O (R12067, EC 1.14.99.60). Catalysed by 3-demethoxyubiquinol 3-hydroxylase: ubiF (RQP59_06475).
9. 3-Demethylubiquinol <=> Ubiquinol. S-Adenosyl-L-methionine + 3-Demethylubiquinol <=> S-Adenosyl-L-homocysteine + Ubiquinol (R12657, EC 2.1.1.64). Catalysed by 2-polyprenyl-6-hydroxyphenyl methylase / 3-demethylubiquinone-9 3-methyltransferase: ubiG.

## Lysine biosynthesis, succinyl-DAP pathway, aspartate => lysine (module M00016, complete in this genome)
1. L-Aspartate <=> 4-Phospho-L-aspartate. ATP + L-Aspartate <=> ADP + 4-Phospho-L-aspartate (R00480, EC 2.7.2.4). Catalysed by aspartate kinase: lysC (RQP59_01240); bifunctional aspartokinase / homoserine dehydrogenase 1: thrA (RQP59_03770).
2. 4-Phospho-L-aspartate <=> L-Aspartate 4-semialdehyde. L-Aspartate 4-semialdehyde + Orthophosphate + NADP+ <=> 4-Phospho-L-aspartate + NADPH + H+ (R02291, EC 1.2.1.11). Catalysed by aspartate-semialdehyde dehydrogenase: asd (RQP59_22040).
3. L-Aspartate 4-semialdehyde <=> (2S,4S)-4-Hydroxy-2,3,4,5-tetrahydrodipicolinate. L-Aspartate 4-semialdehyde + Pyruvate <=> (2S,4S)-4-Hydroxy-2,3,4,5-tetrahydrodipicolinate + H2O (R10147, EC 4.3.3.7). Catalysed by 4-hydroxy-tetrahydrodipicolinate synthase: dapA (RQP59_17300).
4. (2S,4S)-4-Hydroxy-2,3,4,5-tetrahydrodipicolinate <=> 2,3,4,5-Tetrahydrodipicolinate. 2,3,4,5-Tetrahydrodipicolinate + NAD+ + H2O <=> (2S,4S)-4-Hydroxy-2,3,4,5-tetrahydrodipicolinate + NADH + H+ (R04198, EC 1.17.1.8). Catalysed by 4-hydroxy-tetrahydrodipicolinate reductase: dapB (RQP59_03875). Alternatively: 2,3,4,5-Tetrahydrodipicolinate + NADP+ + H2O <=> (2S,4S)-4-Hydroxy-2,3,4,5-tetrahydrodipicolinate + NADPH + H+ (R04199, EC 1.17.1.8). Catalysed by 4-hydroxy-tetrahydrodipicolinate reductase: dapB.
5. 2,3,4,5-Tetrahydrodipicolinate <=> N-Succinyl-2-L-amino-6-oxoheptanedioate. Succinyl-CoA + 2,3,4,5-Tetrahydrodipicolinate + H2O <=> CoA + N-Succinyl-2-L-amino-6-oxoheptanedioate (R04365, EC 2.3.1.117). Catalysed by 2,3,4,5-tetrahydropyridine-2,6-dicarboxylate N-succinyltransferase: dapD (RQP59_04520).
6. N-Succinyl-2-L-amino-6-oxoheptanedioate <=> N-Succinyl-LL-2,6-diaminoheptanedioate. Reaction R04475.
7. N-Succinyl-LL-2,6-diaminoheptanedioate <=> LL-2,6-Diaminoheptanedioate. N-Succinyl-LL-2,6-diaminoheptanedioate + H2O <=> Succinate + LL-2,6-Diaminoheptanedioate (R02734, EC 3.5.1.18). Catalysed by succinyl-diaminopimelate desuccinylase: dapE (RQP59_17265).
8. LL-2,6-Diaminoheptanedioate <=> meso-2,6-Diaminoheptanedioate (R02735, EC 5.1.1.7). Catalysed by diaminopimelate epimerase: dapF (RQP59_22765).
9. meso-2,6-Diaminoheptanedioate <=> L-Lysine. meso-2,6-Diaminoheptanedioate <=> L-Lysine + CO2 (R00451, EC 4.1.1.20). Catalysed by diaminopimelate decarboxylase: lysA (RQP59_19010).

## Methionine biosynthesis, aspartate => homoserine => methionine (module M00017, complete in this genome)
1. L-Aspartate <=> 4-Phospho-L-aspartate. Reaction R00480 (lysC, thrA), as in step 1 of module M00016.
2. 4-Phospho-L-aspartate <=> L-Aspartate 4-semialdehyde. Reaction R02291 (asd), as in step 2 of module M00016.
3. L-Aspartate 4-semialdehyde <=> L-Homoserine. L-Homoserine + NAD+ <=> L-Aspartate 4-semialdehyde + NADH + H+ (R01773, EC 1.1.1.3). Catalysed by bifunctional aspartokinase / homoserine dehydrogenase 1: thrA. Alternatively: L-Homoserine + NADP+ <=> L-Aspartate 4-semialdehyde + NADPH + H+ (R01775, EC 1.1.1.3). Catalysed by bifunctional aspartokinase / homoserine dehydrogenase 1: thrA.
4. L-Homoserine <=> O-Succinyl-L-homoserine. Succinyl-CoA + L-Homoserine <=> CoA + O-Succinyl-L-homoserine (R01777, EC 2.3.1.46). Catalysed by homoserine O-succinyltransferase/O-acetyltransferase: metA (RQP59_01180).
5. O-Succinyl-L-homoserine <=> L-Cystathionine. O-Succinyl-L-homoserine + L-Cysteine <=> L-Cystathionine + Succinate (R03260, EC 2.5.1.48). Catalysed by cystathionine gamma-synthase: metB (RQP59_23130).
6. From the product of step 3: L-Homoserine <=> O-Phospho-L-homoserine. ATP + L-Homoserine <=> ADP + O-Phospho-L-homoserine (R01771, EC 2.7.1.39). Catalysed by homoserine kinase: thrB (RQP59_03775).
7. O-Phospho-L-homoserine <=> L-Cystathionine. Reaction R13363.
8. L-Cystathionine <=> L-Homocysteine. L-Cystathionine + H2O <=> L-Homocysteine + Ammonia + Pyruvate (R01286, EC 4.4.1.13). Catalysed by cysteine-S-conjugate beta-lyase: metC (RQP59_19775); cysteine-S-conjugate beta-lyase: RQP59_10045.
9. L-Homocysteine <=> L-Methionine. 5-Methyltetrahydrofolate + L-Homocysteine <=> Tetrahydrofolate + L-Methionine (R00946, EC 2.1.1.13). Catalysed by 5-methyltetrahydrofolate--homocysteine methyltransferase: metH (RQP59_01205).

## C5 isoprenoid biosynthesis, non-mevalonate pathway (module M00096, complete in this genome)
1. D-Glyceraldehyde 3-phosphate + Pyruvate <=> 1-Deoxy-D-xylulose 5-phosphate. Pyruvate + D-Glyceraldehyde 3-phosphate <=> 1-Deoxy-D-xylulose 5-phosphate + CO2 (R05636, EC 2.2.1.7). Catalysed by 1-deoxy-D-xylulose-5-phosphate synthase: dxs (RQP59_05235).
2. 1-Deoxy-D-xylulose 5-phosphate <=> 2-C-Methyl-D-erythritol 4-phosphate. 2-C-Methyl-D-erythritol 4-phosphate + NADP+ <=> 1-Deoxy-D-xylulose 5-phosphate + NADPH + H+ (R05688, EC 1.1.1.267). Catalysed by 1-deoxy-D-xylulose-5-phosphate reductoisomerase: ispC (RQP59_04555).
3. 2-C-Methyl-D-erythritol 4-phosphate <=> 4-(Cytidine 5'-diphospho)-2-C-methyl-D-erythritol. 2-C-Methyl-D-erythritol 4-phosphate + CTP <=> 4-(Cytidine 5'-diphospho)-2-C-methyl-D-erythritol + Diphosphate (R05633, EC 2.7.7.60). Catalysed by 2-C-methyl-D-erythritol 4-phosphate cytidylyltransferase: ispD (RQP59_18660).
4. 4-(Cytidine 5'-diphospho)-2-C-methyl-D-erythritol <=> 2-Phospho-4-(cytidine 5'-diphospho)-2-C-methyl-D-erythritol. 4-(Cytidine 5'-diphospho)-2-C-methyl-D-erythritol + ATP <=> 2-Phospho-4-(cytidine 5'-diphospho)-2-C-methyl-D-erythritol + ADP (R05634, EC 2.7.1.148). Catalysed by 4-diphosphocytidyl-2-C-methyl-D-erythritol kinase: ispE (RQP59_11400).
5. 2-Phospho-4-(cytidine 5'-diphospho)-2-C-methyl-D-erythritol <=> 2-C-Methyl-D-erythritol 2,4-cyclodiphosphate. 2-Phospho-4-(cytidine 5'-diphospho)-2-C-methyl-D-erythritol <=> 2-C-Methyl-D-erythritol 2,4-cyclodiphosphate + CMP (R05637, EC 4.6.1.12). Catalysed by 2-C-methyl-D-erythritol 2,4-cyclodiphosphate synthase: ispF (RQP59_18655).
6. 2-C-Methyl-D-erythritol 2,4-cyclodiphosphate <=> 1-Hydroxy-2-methyl-2-butenyl 4-diphosphate. 2-C-Methyl-D-erythritol 2,4-cyclodiphosphate + 2 Reduced ferredoxin <=> 1-Hydroxy-2-methyl-2-butenyl 4-diphosphate + H2O + 2 Oxidized ferredoxin (R08689, EC 1.17.7.1). Catalysed by (E)-4-hydroxy-3-methylbut-2-enyl-diphosphate synthase: ispG (RQP59_17565). Alternatively: 1-Hydroxy-2-methyl-2-butenyl 4-diphosphate + H2O + Oxidized flavodoxin <=> 2-C-Methyl-D-erythritol 2,4-cyclodiphosphate + Reduced flavodoxin (R10859, EC 1.17.7.3). Catalysed by (E)-4-hydroxy-3-methylbut-2-enyl-diphosphate synthase: ispG.
7. 1-Hydroxy-2-methyl-2-butenyl 4-diphosphate <=> Isopentenyl diphosphate. 1-Hydroxy-2-methyl-2-butenyl 4-diphosphate + 2 Reduced ferredoxin + 2 H+ <=> Isopentenyl diphosphate + 2 Oxidized ferredoxin + H2O (R05884, EC 1.17.7.4). Catalysed by 4-hydroxy-3-methylbut-2-en-1-yl diphosphate reductase: ispH (RQP59_03870).
8. Isopentenyl diphosphate <=> Dimethylallyl diphosphate (R01123, EC 5.3.3.2). Catalysed by isopentenyl-diphosphate Delta-isomerase: idi (RQP59_19275).

## Phenylacetate degradation, phenylaxetate => acetyl-CoA/succinyl-CoA (module M00878, complete in this genome)
1. Phenylacetic acid <=> Phenylacetyl-CoA. ATP + Phenylacetic acid + CoA <=> AMP + Diphosphate + Phenylacetyl-CoA (R02539, EC 6.2.1.30). Catalysed by phenylacetate-CoA ligase: paaK (RQP59_13550).
